De Novo Triacylglycerol Biosynthesis TG(20:1(11Z)/18:3(9Z,12Z,15Z)/18:2(9Z,12Z)) (SMP0022902, PW023777)

Organism: Homo sapiens
Category: Metabolic

Summary
A triglyceride (TG, triacylglycerol, TAG, or triacylglyceride) is an ester derived from glycerol and three fatty acids. Triglycerides are the main constituents of body fat in humans and other animals, as well as vegetable fat. They are also present in the blood to enable the bidirectional transference of adipose fat and blood glucose from the liver, and are a major component of human skin oils. (Wikipedia) De novo biosynthesis of triglycerides is also known as the phosphatidic acid pathway, and it is mainly associated with the liver and adipose tissue. All membrane-localized enzymes are coloured dark green in the image. First, dihydroxyacetone phosphate (or glycerone phosphate) from glycolysis is used by the cytosolic enzyme glycerol-3-phosphate dehydrogenase [NAD(+)] to synthesize sn-glycerol 3-phosphate. Second, the mitochondrial outer membrane enzyme glycerol-3-phosphate acyltransferase esterifies an acyl-group to the sn-1 position of sn-glycerol 3-phosphate to form 1-acyl-sn-glycerol 3-phosphate (lysophosphatidic acid or LPA). The next three steps are localized to the endoplasmic reticulum membrane. The enzyme 1-acyl-sn-glycerol-3-phosphate acyltransferase converts LPA into phosphatidic acid (1,2-diacyl-sn-glycerol 3-phosphate) by esterifying an acyl-group to the sn-2 position of the glycerol backbone. Next, magnesium-dependent phosphatidate phosphatase catalyzes the conversion of phosphatidic acid into diacylglycerol. Last, the enzyme diacylglycerol O-acyltransferase synthesizes triacylglycerol from diacylglycerol and a fatty acyl-CoA.

Steps
1. NADH + Dihydroxyacetone phosphate + Hydrogen Ion => NAD + Glycerol 3-phosphate; catalysed by Glycerol-3-phosphate dehydrogenase [NAD(+)], cytoplasmic (GPD1)
2. Gondoyl-CoA + Glycerol 3-phosphate => Coenzyme A + LPA(20:1(11Z)/0:0); catalysed by Glycerol-3-phosphate acyltransferase 1, mitochondrial (GPAM)
3. LPA(20:1(11Z)/0:0) + alpha-Linolenoyl-CoA => Coenzyme A + PA(20:1(11Z)/18:3(9Z,12Z,15Z)); catalysed by 1-acyl-sn-glycerol-3-phosphate acyltransferase alpha (AGPAT1)
4. Water + PA(20:1(11Z)/18:3(9Z,12Z,15Z)) => DG(20:1(11Z)/18:3(9Z,12Z,15Z)/0:0) + Phosphate; catalysed by Phosphatidate phosphatase LPIN1 (LPIN1)
5. Linoleoyl-CoA + DG(20:1(11Z)/18:3(9Z,12Z,15Z)/0:0) => Coenzyme A + TG(20:1(11Z)/18:3(9Z,12Z,15Z)/18:2(9Z,12Z)); catalysed by Diacylglycerol O-acyltransferase 1 (DGAT1)

Linked pathways
Glycolysis via Dihydroxyacetone phosphate

Proteins
Glycerol-3-phosphate acyltransferase 1, mitochondrial (GPAM, Q9HCL2); Glycerol-3-phosphate dehydrogenase [NAD(+)], cytoplasmic (GPD1, P21695); 1-acyl-sn-glycerol-3-phosphate acyltransferase alpha (AGPAT1, Q99943); Diacylglycerol O-acyltransferase 1 (DGAT1, O75907); Phosphatidate phosphatase LPIN1 (LPIN1, Q14693)

Metabolites
Coenzyme A; DG(20:1(11Z)/18:3(9Z,12Z,15Z)/0:0); Dihydroxyacetone phosphate; Glycerol 3-phosphate; Gondoyl-CoA; Hydrogen Ion; LPA(20:1(11Z)/0:0); Linoleoyl-CoA; NAD; NADH; PA(20:1(11Z)/18:3(9Z,12Z,15Z)); Phosphate; TG(20:1(11Z)/18:3(9Z,12Z,15Z)/18:2(9Z,12Z)); Water; alpha-Linolenoyl-CoA

References
PMID 18238778, PMID 21873652, PMID 16214399, PMID 8944226, PMID 24549054, PMID 7772607, PMID 14702039, PMID 17974005